Anaplerotic Reactions in Mobiluncus curtisii ATCC 43063
Subsystem of EMBL GEMs Mobiluncus curtisii ATCC 43063, a genome-scale metabolic model of Mobiluncus curtisii ATCC 43063. It holds 3 reactions and 3 genes.
The model file names no subsystems; reactions are grouped by the subsystem or pathway that their identifiers have in BiGG, VMH, KEGG or MetaCyc, so a group may be only a fragment of its pathway.

- H2O + Diphosphate -> H+ + 2 Phosphate in the cytosol. Inorganic diphosphatase (EC 3.6.1.1), encoded by HMPREF0573_RS04560 or HMPREF0573_RS02030.
- H2O + Inorganic triphosphate -> H+ + Phosphate + Diphosphate in the cytosol. Inorganic triphosphatase (EC 3.6.1.25), encoded by HMPREF0573_RS04560.
- ATP + Oxaloacetate -> ADP + CO2 + Phosphoenolpyruvate in the cytosol. Phosphoenolpyruvate carboxykinase (EC 4.1.1.49), encoded by HMPREF0573_RS03950.